Organism: Mus musculus
Category: Metabolite Pathway / Metabolic

## Description
A triglyceride (TG, triacylglycerol, TAG, or triacylglyceride) is an ester derived from glycerol and three fatty acids. Triglycerides are the main constituents of body fat in humans and other animals, as well as vegetable fat. They are also present in the blood to enable the bidirectional transference of adipose fat and blood glucose from the liver, and are a major component of human skin oils (Wikipedia). De novo biosynthesis of triglycerides is also known as the phosphatidic acid pathway, and it is mainly associated with the liver and adipose tissue. All membrane-localized enzymes are coloured dark green in the image. First, dihydroxyacetone phosphate (or glycerone phosphate) from glycolysis is used by the cytosolic enzyme glycerol-3-phosphate dehydrogenase [NAD(+)] to synthesize sn-glycerol 3-phosphate. Second, the mitochondrial outer membrane enzyme glycerol-3-phosphate acyltransferase esterifies an acyl-group to the sn-1 position of sn-glycerol 3-phosphate to form 1-acyl-sn-glycerol 3-phosphate (lysophosphatidic acid or LPA). The next three steps are localized to the endoplasmic reticulum membrane. The enzyme 1-acyl-sn-glycerol-3-phosphate acyltransferase converts LPA into phosphatidic acid (1,2-diacyl-sn-glycerol 3-phosphate) by esterifying an acyl-group to the sn-2 position of the glycerol backbone. Next, magnesium-dependent phosphatidate phosphatase catalyzes the conversion of phosphatidic acid into diacylglycerol. Last, the enzyme diacylglycerol O-acyltransferase synthesizes triacylglycerol from diacylglycerol and a fatty acyl-CoA.

## Reactions and transport
1. NADH + Dihydroxyacetone phosphate + Hydrogen Ion => NAD + Glycerol 3-phosphate; enzyme: Glycerol-3-phosphate dehydrogenase [NAD(+)], cytoplasmic (Gpd1)
2. Gondoyl-CoA + Glycerol 3-phosphate => Coenzyme A + LPA(20:1(11Z)/0:0); enzyme: Glycerol-3-phosphate acyltransferase 1, mitochondrial (Gpam)
3. Transport: LPA(20:1(11Z)/0:0) [Mitochondrial Outer Membrane] => LPA(20:1(11Z)/0:0) [Endoplasmic Reticulum Membrane]
4. Eicosapentaenoyl-CoA + LPA(20:1(11Z)/0:0) => Coenzyme A + PA(20:1(11Z)/20:5(5Z,8Z,11Z,14Z,17Z)); enzyme: 1-acyl-sn-glycerol-3-phosphate acyltransferase beta (Agpat2)
5. Water + PA(20:1(11Z)/20:5(5Z,8Z,11Z,14Z,17Z)) => DG(20:1(11Z)/20:5(5Z,8Z,11Z,14Z,17Z)/0:0) + Phosphate; enzyme: Phosphatidate phosphatase LPIN1 (Lpin1)
6. DG(20:1(11Z)/20:5(5Z,8Z,11Z,14Z,17Z)/0:0) + Docosanoyl-CoA => Coenzyme A + TG(20:1(11Z)/20:5(5Z,8Z,11Z,14Z,17Z)/22:0); enzyme: Diacylglycerol O-acyltransferase 1 (Dgat1)

## Linked pathways
Glycolysis via Dihydroxyacetone phosphate

## Proteins
Diacylglycerol O-acyltransferase 1 (Dgat1, Q9Z2A7); Glycerol-3-phosphate acyltransferase 1, mitochondrial (Gpam, Q61586); Phosphatidate phosphatase LPIN1 (Lpin1, Q91ZP3); 1-acyl-sn-glycerol-3-phosphate acyltransferase beta (Agpat2, Q8K3K7); Glycerol-3-phosphate dehydrogenase [NAD(+)], cytoplasmic (Gpd1, P13707)

## Metabolites
Coenzyme A; DG(20:1(11Z)/20:5(5Z,8Z,11Z,14Z,17Z)/0:0); Dihydroxyacetone phosphate; Docosanoyl-CoA; Eicosapentaenoyl-CoA; Glycerol 3-phosphate; Gondoyl-CoA; Hydrogen Ion; LPA(20:1(11Z)/0:0); NAD; NADH; PA(20:1(11Z)/20:5(5Z,8Z,11Z,14Z,17Z)); Phosphate; TG(20:1(11Z)/20:5(5Z,8Z,11Z,14Z,17Z)/22:0); Water

## References
PMID 8944226, PMID 3027100, PMID 3755721, PMID 3015943, PMID 11792863, PMID 11138012, PMID 16141072

Pathway: De Novo Triacylglycerol Biosynthesis TG(20:1(11Z)/20:5(5Z,8Z,11Z,14Z,17Z)/22:0) (SMP0067670, PW068680)